Reactions with no subsystem in Brucella abortus (strain S19) (part 3 of 5)
Subsystem of Path2Models BMID000000140837, a genome-scale metabolic model of Brucella abortus (strain S19). It holds 692 reactions and 468 genes.

reaction | equation | compartment | EC | gene rule | PMID
MNXR37882_i | CO(2) + a 3-oxo-decanoyl-[acp] + holo-[acyl-carrier protein] <=> an octanoyl-[acp] + a malonyl-[acp] | intracellular | 2.3.1.41 | - | -
MNXR23950_i | H(+) + NADH(2-) + a trans oct-2-enoyl-[acp] <=> an octanoyl-[acp] + NAD(+) | intracellular | 1.3.1.9 | - | -
MNXR63794_i | H(+) + an octanoyl-[acp] + malonyl-CoA <=> CoA + CO(2) + a 3-oxo-decanoyl-[acp] | intracellular | 2.3.1.41 | MetaCyc_GHI6_2770_MONOMER | -
MNXR37881_i | CO(2) + a 3-oxo-octanoyl-[acp] + holo-[acyl-carrier protein] <=> a malonyl-[acp] + a hexanoyl-[acp] | intracellular | 2.3.1.41 | - | -
MNXR37884_i | CO(2) + a 3-oxo-myristoyl-[acp] + holo-[acyl-carrier protein] <=> a dodecanoyl-[acp] + a malonyl-[acp] | intracellular | 2.3.1.41 | - | -
MNXR64038_i | a cis-docos-3-enoyl-[acp] + a malonyl-[acp] <=> a cis-delta5-3-oxo-C24:1-[acp] + CO(2) + holo-[acyl-carrier protein] | intracellular | 2.3.1.41 | - | -
MNXR64047_i | a cis-delta13-C32:1-[acp] + a malonyl-[acp] <=> a cis-delta15-3-oxo-C34:1-[acp] + CO(2) + holo-[acyl-carrier protein] | intracellular | 2.3.1.41 | - | -
MNXR64051_i | H(+) + a cis-delta15-3-oxo-C34:1-[acp] + NADPH <=> a cis-delta15-3-hydroxyC34:1-[acp] + NADP(+) | intracellular | 1.1.1.100 | MetaCyc_GHI6_2480_MONOMER or MetaCyc_GHI6_2778_MONOMER or MetaCyc_GHI6_2811_MONOMER or MetaCyc_GHI6_2948_MONOMER | -
MNXR64052_i | H(+) + a cis-delta7-3-oxo-C26:1-[acp] + NADPH <=> a cis-delta7-3-hydroxyC26:1-[acp] + NADP(+) | intracellular | 1.1.1.100 | MetaCyc_GHI6_2480_MONOMER or MetaCyc_GHI6_2778_MONOMER or MetaCyc_GHI6_2811_MONOMER or MetaCyc_GHI6_2948_MONOMER | -
MNXR64073_i | H(+) + a cis,cis-delta9,27-3-oxo-C46:2-[acp] + NADPH <=> a cis,cis-delta9,27-3-hydroxyC46:2-[acp] + NADP(+) | intracellular | 1.1.1.100 | MetaCyc_GHI6_2480_MONOMER or MetaCyc_GHI6_2778_MONOMER or MetaCyc_GHI6_2811_MONOMER or MetaCyc_GHI6_2948_MONOMER | -
MNXR64065_i | H(+) + a cis,cis-delta15,27-3-oxo-C46:2-[acp] + NADPH <=> a cis,cis-delta15,27-3-hydroxyC46:2-[acp] + NADP(+) | intracellular | 1.1.1.100 | MetaCyc_GHI6_2480_MONOMER or MetaCyc_GHI6_2778_MONOMER or MetaCyc_GHI6_2811_MONOMER or MetaCyc_GHI6_2948_MONOMER | -
MNXR21508_i | H(+) + an enoylglutaryl-[acp] methyl ester + NADPH <=> a glutaryl-[acp] methyl ester + NADP(+) | intracellular | 1.3.1.10 | - | -
MNXR37413_i | a 3-oxo-pimelyl-[acp] methyl ester + CO(2) + holo-[acyl-carrier protein] <=> a glutaryl-[acp] methyl ester + a malonyl-[acp] | intracellular | 2.3.1.41 | - | -
MNXR64034_i | a cis-delta11-C30:1-[acp] + a malonyl-[acp] <=> a cis-delta13-3-oxo-C32:1-[acp] + CO(2) + holo-[acyl-carrier protein] | intracellular | 2.3.1.41 | - | -
MNXR64039_i | H(+) + a cis-delta13-3-oxo-C32:1-[acp] + NADPH <=> a cis-delta13-3-hydroxyC32:1-[acp] + NADP(+) | intracellular | 1.1.1.100 | MetaCyc_GHI6_2480_MONOMER or MetaCyc_GHI6_2778_MONOMER or MetaCyc_GHI6_2811_MONOMER or MetaCyc_GHI6_2948_MONOMER | -
MNXR64059_i | H(+) + a cis,cis-delta19,37-3-oxo-C56:2-[acp] + NADPH <=> a cis,cis-delta19,37-3-hydroxy-C56:2-[acp] + NADP(+) | intracellular | 1.1.1.100 | MetaCyc_GHI6_2480_MONOMER or MetaCyc_GHI6_2778_MONOMER or MetaCyc_GHI6_2811_MONOMER or MetaCyc_GHI6_2948_MONOMER | -
MNXR23888_i | H(+) + a 3-oxo-petroslinoyl-[acp] + NADPH <=> a (R)-3-hydroxypetroselinoyl-[acp] + NADP(+) | intracellular | 1.1.1.100 | MetaCyc_GHI6_2480_MONOMER or MetaCyc_GHI6_2778_MONOMER or MetaCyc_GHI6_2811_MONOMER or MetaCyc_GHI6_2948_MONOMER | -
MNXR21506_i | H(+) + a 3-oxo-glutaryl-[acp] methyl ester + NADPH <=> a 3R-hydroxyglutaryl-[acp] methyl ester + NADP(+) | intracellular | 1.1.1.100 | MetaCyc_GHI6_2480_MONOMER or MetaCyc_GHI6_2811_MONOMER or MetaCyc_GHI6_2948_MONOMER | -
MNXR21507_i | a 3R-hydroxyglutaryl-[acp] methyl ester <=> an enoylglutaryl-[acp] methyl ester + H2O | intracellular | 4.2.1.59 | - | -
MNXR62989_i | H(+) + NADPH + 3-oxo-docosapentaenoyl-CoA <=> NADP(+) + 3-hydroxy-docosapentaenoyl-CoA | intracellular | 1.1.1.100 | MetaCyc_GHI6_2480_MONOMER or MetaCyc_GHI6_2778_MONOMER or MetaCyc_GHI6_2811_MONOMER or MetaCyc_GHI6_2948_MONOMER | -
MNXR19616_i | H(+) + NADPH + a 3-oxoacyl-[acp] <=> NADP(+) + a (3R)-3-hydroxyacyl-[acyl-carrier protein] | intracellular | 1.1.1.100 | MetaCyc_GHI6_2480_MONOMER or MetaCyc_GHI6_2778_MONOMER or MetaCyc_GHI6_2811_MONOMER or MetaCyc_GHI6_2948_MONOMER | -
MNXR19611_i | H2O + a trans-2-enoyl-[acyl-carrier protein] <=> a (3R)-3-hydroxyacyl-[acyl-carrier protein] | intracellular | 4.2.1.59 | - | -
MNXR62516_i | H(+) + H(+) + apo-4'-lycopenoate + NADPH <=> apo-4'-lycopenal + H2O + NADP(+) | intracellular | 1.2.1.- | MetaCyc_GHI6_2359_MONOMER or MetaCyc_GHI6_2576_MONOMER or MetaCyc_GHI6_2808_MONOMER or MetaCyc_GHI6_2949_MONOMER or MetaCyc_GHI6_2990_MONOMER or MetaCyc_GHI6_3087_MONOMER or MetaCyc_GHI6_3093_MONOMER or MetaCyc_GHI6_3103_MONOMER or MetaCyc_GHI6_194_MONOMER or MetaCyc_GHI6_361_MONOMER or MetaCyc_GHI6_1548_MONOMER or MetaCyc_GHI6_1925_MONOMER | -
MNXR7114_i: aldehyde:NADP+ oxidoreductase | H2O + aldehyde + NADP(+) <=> 2 H(+) + NADPH + fatty acid anion | intracellular | 1.2.1.4, 1.2.1.5 | MetaCyc_GHI6_2359_MONOMER or MetaCyc_GHI6_2576_MONOMER or MetaCyc_GHI6_2808_MONOMER or MetaCyc_GHI6_2949_MONOMER or MetaCyc_GHI6_2990_MONOMER or MetaCyc_GHI6_3087_MONOMER or MetaCyc_GHI6_3093_MONOMER or MetaCyc_GHI6_3103_MONOMER or MetaCyc_GHI6_194_MONOMER or MetaCyc_GHI6_361_MONOMER or MetaCyc_GHI6_1548_MONOMER or MetaCyc_GHI6_1925_MONOMER | -
MNXR10704_i: Acyl-CoA hydrolase | H2O + acyl-CoA <=> H(+) + CoA + fatty acid anion | intracellular | 3.1.2.18, 3.1.2.19, 3.1.2.20 | MetaCyc_GHI6_1785_MONOMER | -
MNXR59173_i: Carboxylic-ester hydrolase | H(+) + fatty acid anion + a primary alcohol <=> carboxylic ester + H2O | intracellular | 3.1.1.1 | MetaCyc_GHI6_1218_MONOMER or MetaCyc_GHI6_1219_MONOMER | -
MNXR35946_i: Monocarboxylic acid amide amidohydrolase | H2O + monocarboxylic acid amide <=> H(+) + NH4(+) + fatty acid anion | intracellular | 3.5.1.4 | MetaCyc_GHI6_2147_MONOMER or MetaCyc_GHI6_3034_MONOMER or MetaCyc_GHI6_551_MONOMER | -
MNXR63351_i | 2 H(+) + H2O + dioxygen + 4-Imidazolone-5-propanoate <=> NH4(+) + formate + 4-oxoglutaramate | intracellular | - | - | -
MNXR2834_i: GTP 7,8-8,9-dihydrolase | H2O + GTP <=> H(+) + formate + 7,8-dihydroneopterin 3'-triphosphate(4-) | intracellular | 3.5.4.16 | MetaCyc_GHI6_1010_MONOMER | -
MNXR7342_i: Formyl-L-methionyl peptide amidohydrolase | H2O + formyl-L-methionyl peptide <=> H(+) + formate + methionyl peptide | intracellular | 3.5.1.88 | MetaCyc_GHI6_2773_MONOMER or MetaCyc_GHI6_2967_MONOMER | -
MNXR22864_i | H2O + formyl-isoglutamine <=> formate + L-isoglutamine | intracellular | - | - | -
MNXR2552_i: glycinamide ribonucleotide transformylase | H(+) + N(2)-formyl-N(1)-(5-phospho-D-ribosyl)glycinamide(2-) + ADP + phosphate <=> ATP + formate + N(1)-(5-phospho-D-ribosyl)glycinamide(1-) | intracellular | 2.1.2.- | MetaCyc_GHI6_675_MONOMER | -
MNXR57577_i | 3 H(+) + 5'-deoxyadenosine + formate + L-methionine zwitterion + 4-amino-2-methyl-5-phosphonatomethylpyrimidine(2-) + carbon monoxide <=> S-adenosyl-L-methionine + 5-amino-1-(5-phosphonato-D-ribosyl)imidazol-3-ium | intracellular | 4.1.99.17 | - | -
MNXR24120_i | 2 H(+) + an epoxyqueuosine34 in tRNA + adenine + L-methionine zwitterion <=> a 7-aminomethyl-7-deazaguanosine34 in tRNA + S-adenosyl-L-methionine | intracellular | 2.4.99.17 | MetaCyc_GHI6_1028_MONOMER | -
MNXR63854_i | 7-ammoniomethyl-7-deazaguanine + a guanine34 in tRNA <=> a 7-aminomethyl-7-deazaguanosine34 in tRNA + guanine | intracellular | 2.4.2.29 | MetaCyc_GHI6_1027_MONOMER | -
MNXR24172_i | H2O + guanosine <=> aldehydo-D-ribose + guanine | intracellular | 3.2.2.1 | - | -
MNXR62118_i | H(+) + ADP + D-ribose 5-phosphate <=> aldehydo-D-ribose + ATP | intracellular | 2.7.1.15 | MetaCyc_GHI6_2061_MONOMER | -
MNXR20082_i | H2O + adenosine <=> adenine + aldehydo-D-ribose | intracellular | 3.2.2.7 | MetaCyc_GHI6_2062_MONOMER | -
MNXR5507_i | H2O + cytidine <=> aldehydo-D-ribose + cytosine | intracellular | 3.2.2.- | - | -
MNXR6175_i | H2O + uridine <=> uracil + aldehydo-D-ribose | intracellular | 3.2.2.3 | - | -
MNXR22786_i | H(+) + ribose-1-arsenate + dihydrolipoate <=> lipoate + aldehydo-D-ribose + arsenite(1-) | intracellular | - | MetaCyc_GHI6_929_MONOMER | -
MNXR24255_i | beta-D-ribose <=> aldehydo-D-ribose | intracellular | - | - | -
MNXR24137_i | uracil + an AP(apurinic or apyrimidinic) site created by glycosylic bond cleavage <=> a DNA with uracil | intracellular | 3.2.2.27 | MetaCyc_GHI6_617_MONOMER | -
MNXR710_i | H(+) + S-adenosyl-L-homocysteine + menaquinol-8 <=> S-adenosyl-L-methionine + 2-demethylmenaquinol-8 | intracellular | 2.1.1.163 | MetaCyc_GHI6_2998_MONOMER | -
MNXR1632_i | H(+) + S-adenosyl-L-homocysteine + ubiquinol-8 <=> S-adenosyl-L-methionine + 3-demethylubiquinol-8 | intracellular | 2.1.1.64 | MetaCyc_GHI6_1761_MONOMER | -
MNXR24845_i | S-adenosyl-L-homocysteine + N7-methylguanine46 in tRNA <=> guanine46 in tRNA + S-adenosyl-L-methionine | intracellular | 2.1.1.33 | MetaCyc_GHI6_2031_MONOMER | -
MNXR19361_i | H(+) + S-adenosyl-L-homocysteine + a protein L-β-isoaspartate α-methyl ester <=> S-adenosyl-L-methionine + a [protein]-L-β-isoaspartate | intracellular | 2.1.1.77 | MetaCyc_GHI6_838_MONOMER or MetaCyc_GHI6_893_MONOMER | -
MNXR49860_i | H(+) + S-adenosyl-L-homocysteine + 5'-deoxyadenosine + L-methionine zwitterion + an unsulfurated sulfur acceptor + 2-methylthio-N-6-isopentyl adenosine-37 tRNA <=> 2 S-adenosyl-L-methionine + N-6-isopentyl adenosine-37 tRNA + S-sulfanyl-[acceptor] | intracellular | 2.8.1.- | MetaCyc_GHI6_2024_MONOMER | -
MNXR49040_i | H(+) + biotin + 2 5'-deoxyadenosine + 2 L-methionine zwitterion + an unsulfurated sulfur acceptor <=> dethiobiotin(1-) + 2 S-adenosyl-L-methionine + S-sulfanyl-[acceptor] | intracellular | 2.8.1.6 | MetaCyc_GHI6_2739_MONOMER | -
MNXR62389_i | S-adenosyl-L-homocysteine + malonyl-CoA methyl ester <=> S-adenosyl-L-methionine + malonyl-CoA | intracellular | 2.1.1.197 | - | -
MNXR63875_i | a biotinylated [BCCP dimer] + malonyl-CoA <=> a carboxylated-biotinylated [BCCP dimer] + acetyl-CoA(4-) | intracellular | 6.4.1.2 | MetaCyc_GHI6_1981_MONOMER | -
MNXR20175_i | H(+) + a carboxylated-biotinylated [BCCP dimer] + ADP + phosphate <=> ATP + bicarbonate + a biotinylated [BCCP dimer] | intracellular | 6.3.4.14 | MetaCyc_GHI6_857_MONOMER | -
MNXR6776_i | oxaloacetate + phosphate <=> bicarbonate + phosphoenolpyruvate | intracellular | 4.1.1.31 | - | -
MNXR61852_i | H(+) + ADP + phosphate + malonyl-CoA <=> acetyl-CoA(4-) + ATP + bicarbonate | intracellular | 6.4.1.2 | MetaCyc_GHI6_857_MONOMER or MetaCyc_GHI6_858_MONOMER or MetaCyc_GHI6_1119_MONOMER or MetaCyc_GHI6_1912_MONOMER or MetaCyc_GHI6_1981_MONOMER | -
MNXR1067_i: R07641 | 2 H(+) + carbamoyl phosphate(2-) + 2 ADP + phosphate <=> NH4(+) + 2 ATP + bicarbonate | intracellular | 6.3.4.16, 6.3.5.5 | MetaCyc_GHI6_1397_MONOMER or MetaCyc_GHI6_1401_MONOMER | -
MNXR62080_i | H(+) + ADP + phosphate + (S)-methylmalonyl-CoA <=> ATP + bicarbonate + propanoyl-CoA | intracellular | 6.4.1.3 | MetaCyc_GHI6_1119_MONOMER | -
MNXR63861_i | propionate + succinyl-CoA <=> succinate(2-) + propanoyl-CoA | intracellular | 2.8.3.- | MetaCyc_GHI6_994_MONOMER | -
MNXR62077_i | diphosphate(3-) + AMP + propanoyl-CoA <=> CoA + ATP + propionate | intracellular | 6.2.1.17 | MetaCyc_GHI6_1629_MONOMER | -
MNXR62625_i | CoA + β-ketovaleryl-CoA <=> acetyl-CoA(4-) + propanoyl-CoA | intracellular | 2.3.1.9 | MetaCyc_GHI6_2462_MONOMER or MetaCyc_GHI6_1664_MONOMER | -
MNXR62028_i | CoA + 2-methylacetoacetyl-CoA(4-) <=> acetyl-CoA(4-) + propanoyl-CoA | intracellular | 2.3.1.9 | MetaCyc_GHI6_2462_MONOMER or MetaCyc_GHI6_1664_MONOMER | -
MNXR63862_i | H(+) + (R)-methylmalonyl-CoA <=> CO(2) + propanoyl-CoA | intracellular | 4.1.1.41 | MetaCyc_GHI6_1119_MONOMER | -
MNXR62031_i | H(+) + (S)-methylmalonyl-CoA <=> CO(2) + propanoyl-CoA | intracellular | 4.1.1.41 | MetaCyc_GHI6_1119_MONOMER | -
MNXR63796_i | H(+) + a dodecanoyl-[acp] + malonyl-CoA <=> CoA + CO(2) + a 3-oxo-myristoyl-[acp] | intracellular | 2.3.1.41 | MetaCyc_GHI6_2770_MONOMER | -
MNXR63793_i | H(+) + a hexanoyl-[acp] + malonyl-CoA <=> CoA + CO(2) + a 3-oxo-octanoyl-[acp] | intracellular | 2.3.1.41 | MetaCyc_GHI6_2770_MONOMER | -
MNXR64045_i | a cis-delta5-C24:1-[acp] + a malonyl-[acp] <=> a cis-delta7-3-oxo-C26:1-[acp] + CO(2) + holo-[acyl-carrier protein] | intracellular | 2.3.1.41 | - | -
MNXR64020_i | a cis-delta11-3-oxo-C30:1-[acp] + CO(2) + holo-[acyl-carrier protein] <=> a cis-delta9-C28:1-[acp] + a malonyl-[acp] | intracellular | 2.3.1.41 | - | -
MNXR64009_i | a cis-delta17-C36:1-[acp] + a malonyl-[acp] <=> a cis-delta19-3-oxo-C38:1-[acp] + CO(2) + holo-[acyl-carrier protein] | intracellular | 2.3.1.41 | - | -
MNXR37315_i | a 3-oxo-cis-Δ7-tetradecenoyl-[acp] + CO(2) + holo-[acyl-carrier protein] <=> a cis-Δ5-dodecenoyl-[acp] + a malonyl-[acp] | intracellular | 2.3.1.41 | MetaCyc_GHI6_2770_MONOMER | -
MNXR24132_i | H(+) + a trans-Δ3-cis-Δ5-dodecenoyl-[acp] + NADPH <=> a cis-Δ5-dodecenoyl-[acp] + NADP(+) | intracellular | 1.3.1.10 | - | -
RXN-14023 | glycolaldehyde + H(+) + NADPH <=> ethylene glycol + NADP(+) | intracellular | - | MetaCyc_GHI6_2359_MONOMER or MetaCyc_GHI6_2576_MONOMER or MetaCyc_GHI6_2808_MONOMER or MetaCyc_GHI6_2949_MONOMER or MetaCyc_GHI6_2990_MONOMER or MetaCyc_GHI6_3087_MONOMER or MetaCyc_GHI6_3093_MONOMER or MetaCyc_GHI6_3103_MONOMER or MetaCyc_GHI6_194_MONOMER or MetaCyc_GHI6_361_MONOMER or MetaCyc_GHI6_1548_MONOMER or MetaCyc_GHI6_1925_MONOMER | -
MNXR22677_i | H(+) + N-acetyl-L-2-aminoadipate 6-phosphate + NADPH <=> N-acetyl-L-2-aminoadipate semialdehyde + NADP(+) + phosphate | intracellular | - | MetaCyc_GHI6_747_MONOMER | -
MNXR8605_i: S-(hydroxymethyl)glutathione:NADP+ oxidoreductase | H(+) + NADPH + S-formylglutathionate(1-) <=> S-(hydroxymethyl)glutathione(1-) + NADP(+) | intracellular | 1.1.1.284 | MetaCyc_GHI6_121_MONOMER | -
MNXR7463_i: Hg:NADP+ oxidoreductase | H(+) + mercury(0) + NADP(+) <=> Hg(2+) + NADPH | intracellular | 1.16.1.1 | MetaCyc_GHI6_1880_MONOMER | -
MNXR1262_i | H(+) + cobalt-precorrin-6A + NADPH <=> cobalt-precorrin-6B + NADP(+) | intracellular | - | MetaCyc_GHI6_1227_MONOMER | -
MNXR17541_i | H(+) + S-adenosyl-L-homocysteine + cobalt-precorrin-7 <=> S-adenosyl-L-methionine + cobalt-precorrin-6B | intracellular | 2.1.1.- | - | -
MNXR19339_i | S-adenosyl-L-homocysteine + a protein c-terminal s-farnesyl-l-cysteine methyl ester <=> S-adenosyl-L-methionine + a protein c-terminal S-farnesyl-L-cysteine | intracellular | 2.1.1.100 | MetaCyc_GHI6_2920_MONOMER | -
MNXR49698_i | S-adenosyl-L-homocysteine + a methylated methyl acceptor <=> S-adenosyl-L-methionine + a demethylated methyl acceptor | intracellular | 2.1.1.- | - | -
MNXR5475_i: S-adenosyl-L-methionine:uroporphyrinogen-III C-methyltransferase | H(+) + S-adenosyl-L-homocysteine + precorrin-1(8-) <=> S-adenosyl-L-methionine + uroporphyrinogen III(8-) | intracellular | 2.1.1.107 | MetaCyc_GHI6_168_MONOMER | -
MNXR441_i: S-adenosyl-L-methionine:(E)-prop-1-ene-1,2,3-tricarboxylate 2'-O-methyltransferase | trans-aconitate(3-) + S-adenosyl-L-methionine <=> S-adenosyl-L-homocysteine + (2E)-3-(methoxycarbonyl)pent-2-enedioate(2-) | intracellular | 2.1.1.144 | MetaCyc_GHI6_1371_MONOMER | -
MNXR37817_i | S-adenosyl-L-homocysteine + cobalt-precorrin-5A <=> S-adenosyl-L-methionine + cobalt-precorrin-4 | intracellular | 2.1.1.133 | MetaCyc_GHI6_1228_MONOMER | -
MNXR37816_i | H(+) + S-adenosyl-L-methionine + cobalt-precorrin-3 <=> S-adenosyl-L-homocysteine + cobalt-precorrin-4 | intracellular | 2.1.1.131 | MetaCyc_GHI6_1216_MONOMER | -
MNXR9218_i | 2 H(+) + S-adenosyl-L-homocysteine + cobalt-precorrin-6A <=> S-adenosyl-L-methionine + cobalt-precorrin-5B | intracellular | 2.1.1.195 | MetaCyc_GHI6_1226_MONOMER | -
MNXR9226_i | H2O + cobalt-precorrin-5A <=> H(+) + cobalt-precorrin-5B + acetaldehyde | intracellular | 3.7.1.12 | - | -
MNXR1047_i | 2 H2O + acetaldehyde <=> hydrogen peroxide + ethanol | intracellular | 1.11.1.6 | MetaCyc_GHI6_2831_MONOMER | -
MNXR23435_i | ethanol + phosphate <=> ethyl phosphate(2-) + H2O | intracellular | 3.1.3.1 | MetaCyc_GHI6_1130_MONOMER or MetaCyc_GHI6_1258_MONOMER | -
MNXR4550_i: pyruvate carboxy-lyase (acetaldehyde-forming) | H(+) + pyruvate <=> CO(2) + acetaldehyde | intracellular | 4.1.1.1, 4.1.1.7, 4.1.1.72, 4.1.1.74, 4.1.1.82 | MetaCyc_GHI6_3090_MONOMER | -
MNXR62395_i | H(+) + acetyl-CoA(4-) + malonyl-CoA <=> CoA + CO(2) + acetoacetyl-CoA | intracellular | 2.3.1.194 | MetaCyc_GHI6_18_MONOMER | -
MNXR61851_i | CoA + acetoacetyl-CoA <=> 2 acetyl-CoA(4-) | intracellular | 2.3.1.9 | MetaCyc_GHI6_2462_MONOMER or MetaCyc_GHI6_1664_MONOMER | -
MNXR63950_i | CoA + 3-oxo-5,6-dehydrosuberyl-CoA <=> acetyl-CoA(4-) + 2,3-dehydroadipyl-CoA | intracellular | 2.3.1.16, 2.3.1.n11 | MetaCyc_GHI6_2610_MONOMER | -
MNXR63951_i | H2O + 2,3-dehydroadipyl-CoA <=> 3-hydroxyadipyl-CoA | intracellular | 4.2.1.17 | MetaCyc_GHI6_3019_MONOMER or MetaCyc_GHI6_13_MONOMER or MetaCyc_GHI6_398_MONOMER or MetaCyc_GHI6_1926_MONOMER or MetaCyc_GHI6_2055_MONOMER | -
MNXR55229_i | 3 H(+) + acetyl-CoA(4-) + 3-hydroxyadipyl-CoA <=> CoA + 2-[(1R,6S)-1,6-dihydroxycyclohexa-2,4-dien-1-yl]acetyl-coA + 2 H2O | intracellular | - | MetaCyc_GHI6_1926_MONOMER | -
MNXR61853_i | CoA + a [methyl-Co(III) corrinoid Fe-S protein] + carbon monoxide <=> acetyl-CoA(4-) + a [Co(I) corrinoid Fe-S protein] | intracellular | 2.3.1.169 | MetaCyc_GHI6_1699_MONOMER | -
MNXR22325_i | CoA + 3,22-dioxochol-4-en-24-oyl-CoA <=> acetyl-CoA(4-) + 3-oxo-23,24-bisnorchol-4-en-22-oyl-CoA | intracellular | 2.3.1.16 | MetaCyc_GHI6_2610_MONOMER | -
MNXR21332_i | CoA + 4-hydroxybenzoyl-acetyl-CoA <=> acetyl-CoA(4-) + 4-hydroxybenzoyl-CoA(4-) | intracellular | 2.3.1.16 | MetaCyc_GHI6_2610_MONOMER | -
MNXR63113_i | CoA + 3-oxodecanoyl-CoA <=> acetyl-CoA(4-) + octanoyl-CoA(4-) | intracellular | 2.3.1.16 | MetaCyc_GHI6_2610_MONOMER | -
MNXR61995_i | CoA + 3-oxo-fatty acyl-CoA(4-) <=> acetyl-CoA(4-) + a 2,3,4-saturated fatty acyl CoA | intracellular | 2.3.1.16 | MetaCyc_GHI6_2610_MONOMER | -
MNXR63213_i | CoA + 3-oxoadipyl-CoA(5-) <=> acetyl-CoA(4-) + succinyl-CoA | intracellular | 2.3.1.174 | MetaCyc_GHI6_2610_MONOMER | -
MNXR64196_i | H2O + (S)-2,3,4,5-tetrahydrodipicolinate(2-) + succinyl-CoA <=> CoA + L-2-succinylamino-6-oxoheptanedioate(3-) | intracellular | 2.3.1.117 | MetaCyc_GHI6_2961_MONOMER | -
MNXR61879_i | H(+) + CoA + N(2)-(3-carboxylatopropionyl)-L-arginine(1-) <=> L-argininium(1+) + succinyl-CoA | intracellular | 2.3.1.109 | - | -
MNXR61980_i | CoA + O-succinyl-L-homoserinate(1-) <=> L-homoserine zwitterion + succinyl-CoA | intracellular | 2.3.1.46 | MetaCyc_GHI6_2745_MONOMER | -
MNXR62033_i | (R)-methylmalonyl-CoA <=> succinyl-CoA | intracellular | 5.4.99.2 | MetaCyc_GHI6_1120_MONOMER | -
MNXR64187_i | ADP + phosphate + succinyl-CoA <=> CoA + succinate(2-) + ATP | intracellular | 6.2.1.5 | MetaCyc_GHI6_1812_MONOMER or MetaCyc_GHI6_1813_MONOMER | -
MNXR64188_i | H(+) + CoA + succinate(2-) + GTP <=> GDP(2-) + phosphate + succinyl-CoA | intracellular | 6.2.1.4 | MetaCyc_GHI6_1812_MONOMER or MetaCyc_GHI6_1813_MONOMER | -
MNXR63852_i | H(+) + a [2-oxoglutarate dehydrogenase E2 protein] N6-dihydrolipoyl-L-lysine + succinyl-CoA <=> CoA + a [2-oxoglutarate dehydrogenase E2 protein] N6-S-succinyldihydrolipoyl-L-lysine | intracellular | 2.3.1.61 | MetaCyc_GHI6_1809_MONOMER or MetaCyc_GHI6_1810_MONOMER | -
MNXR19607_i | 2 H(+) + a [2-oxoglutarate dehydrogenase E2 protein] N6-lipoyl-L-lysine + 2-oxoglutarate <=> a [2-oxoglutarate dehydrogenase E2 protein] N6-S-succinyldihydrolipoyl-L-lysine + CO(2) | intracellular | 1.2.4.2 | MetaCyc_GHI6_3090_MONOMER or MetaCyc_GHI6_1810_MONOMER | -
MNXR64084_i | a cis-delta15-C34:1-[acp] + a malonyl-[acp] <=> a cis-delta17-3-oxo-C36:1-[acp] + CO(2) + holo-[acyl-carrier protein] | intracellular | 2.3.1.41 | - | -
MNXR37414_i | H(+) + a pimelyl-[acp] + L-alanine zwitterion <=> 8-amino-7-oxononanoic acid zwitterion + CO(2) + holo-[acyl-carrier protein] | intracellular | 2.3.1.47 | MetaCyc_GHI6_2740_MONOMER | -
MNXR16307_i: 4-(phosphonooxy)threonine:NAD oxidoreductase | NADH(2-) + 3-ammonio-2-oxopropyl phosphate(1-) + CO(2) <=> 4-(phosphonooxy)-L-threonine + NAD(+) | intracellular | 1.1.1.262 | MetaCyc_GHI6_650_MONOMER | -
MNXR24159_i | NADH(2-) + Ox-Hybrid-Cluster-Proteins <=> Red-Hybrid-Cluster-Proteins + NAD(+) | intracellular | 1.-.-.- | MetaCyc_GHI6_1378_MONOMER | -
MNXR23954_i | H(+) + NADH(2-) + a trans hexadecenoyl-[acp] <=> a palmitoyl-[acp] + NAD(+) | intracellular | 1.3.1.9 | - | -
MNXR23952_i | H(+) + NADH(2-) + a trans dodec-2-enoyl-[acp] <=> a dodecanoyl-[acp] + NAD(+) | intracellular | 1.3.1.9 | - | -
MNXR61936_i | 2 H(+) + NADH(2-) + sirohydrochlorin <=> H(+) + precorrin-2(7-) + NAD(+) | intracellular | 1.3.1.76 | MetaCyc_GHI6_168_MONOMER | -
MNXR4115_i | H(+) + precorrin-3A(7-) + S-adenosyl-L-homocysteine <=> S-adenosyl-L-methionine + precorrin-2(7-) | intracellular | 2.1.1.130 | MetaCyc_GHI6_1215_MONOMER | -
MNXR6043_i | S-adenosyl-L-homocysteine + precorrin-2(7-) <=> S-adenosyl-L-methionine + precorrin-1(8-) | intracellular | 2.1.1.107 | MetaCyc_GHI6_168_MONOMER | -
MNXR63937_i | S-adenosyl-L-homocysteine + a protein containing methylthiolated aspartate <=> S-adenosyl-L-methionine + protein polypeptide chain | intracellular | - | MetaCyc_GHI6_2677_MONOMER | -
MNXR59540_i: L-Leucyl-tRNA:protein leucyltransferase | Leu-tRNA(Leu) + protein polypeptide chain <=> L-leucyl-protein + polynucleotide | intracellular | 2.3.2.6 | MetaCyc_GHI6_856_MONOMER | -
MNXR63853_i | polynucleotide <=> tRNA containing 5,6-dihydrouridine | intracellular | - | MetaCyc_GHI6_815_MONOMER | -
MNXR61873_i | H2O + N-substituted aminoacyl-tRNA <=> an N-substituted amino acid + polynucleotide | intracellular | 3.1.1.29 | MetaCyc_GHI6_1445_MONOMER | -
MNXR63935_i | Dimethylallyl diphosphate + polynucleotide <=> diphosphate(3-) + a tRNA containing N6-dimethylallyladenosine | intracellular | 2.5.1.75 | MetaCyc_GHI6_1310_MONOMER | -
MNXR64146_i | diphosphate(3-) + AMP + a (R)-2-hydroxy straight chain 2,3,4-saturated fatty acyl CoA <=> CoA + ATP + a (R)-2-hydroxy straight chain 2,3,4-saturated fatty acid | intracellular | 6.2.1.- | - | -
MNXR8828_i: GTP:GTP guanylyltransferase | 2 diphosphate(3-) + c-di-GMP(2-) <=> 2 GTP | intracellular | 2.7.7.65 | MetaCyc_GHI6_400_MONOMER | -
MNXR36946_i | H2O + ribonucleoside triphosphate <=> H(+) + diphosphate(3-) + a nucleoside monophosphate | intracellular | 3.6.1.19 | MetaCyc_GHI6_1002_MONOMER | -
MNXR38001_i | a tRNA precursor with a 5' extension and a short 3' extension <=> a tRNA precursor with a 5' extension + a nucleoside monophosphate | intracellular | 3.1.13.5 | MetaCyc_GHI6_713_MONOMER | -
MNXR24308_i | a tRNA precursor with a 5' extension <=> a single-stranded RNA + an uncharged tRNA | intracellular | 3.1.26.5 | MetaCyc_GHI6_2955_MONOMER | -
MNXR19665_i | a tRNA precursor with a 5' extension and a short 3' extension <=> a single-stranded RNA + a tRNA precursor with a short 3' extension | intracellular | 3.1.26.5 | MetaCyc_GHI6_2955_MONOMER | -
MNXR19663_i | RNase III mRNA processing substrate <=> RNase III processing product mRNA + 2 a single-stranded RNA | intracellular | 3.1.26.3 | MetaCyc_GHI6_489_MONOMER or MetaCyc_GHI6_630_MONOMER | -
MNXR38002_i | a tRNA precursor with a short 3' extension <=> an uncharged tRNA + a nucleoside monophosphate | intracellular | 3.1.13.5 | MetaCyc_GHI6_713_MONOMER | -
MNXR38000_i | ribonucleoside diphosphate + an uncharged tRNA <=> a tRNA precursor with a short 3' extension + phosphate | intracellular | 2.7.7.56 | MetaCyc_GHI6_161_MONOMER | -
MNXR36846_i | DNA <=> DNA + a nucleoside monophosphate | intracellular | 3.1.11.2 | MetaCyc_GHI6_824_MONOMER or MetaCyc_GHI6_1887_MONOMER | -
MNXR37944_i | a tRNA precursor with a 5' extension and a long 3' trailer <=> a tRNA precursor with a 5' extension + a nucleoside monophosphate | intracellular | 3.1.13.1 | MetaCyc_GHI6_2638_MONOMER | -
MNXR37999_i | ribonucleoside diphosphate + a tRNA precursor with a 5' extension <=> a tRNA precursor with a 5' extension and a short 3' extension + phosphate | intracellular | 2.7.7.56 | MetaCyc_GHI6_161_MONOMER | -
MNXR24313_i | a polycistronic tRNA precursor <=> a tRNA precursor with a 5' extension and a short 3' extension + a polycistronic tRNA precursor | intracellular | 3.1.26.12 | - | -
MNXR37998_i | a tRNA precursor with a 5' extension and a long 3' trailer <=> a tRNA precursor with a 5' extension and a short 3' extension + a nucleoside monophosphate | intracellular | 3.1.13.1 | MetaCyc_GHI6_2638_MONOMER | -
MNXR38004_i | a nucleoside monophosphate <=> mutated tRNA | intracellular | 3.1.13.1 | MetaCyc_GHI6_2638_MONOMER | -
MNXR36848_i | a nucleoside monophosphate <=> RNase II degradation substrate mRNA | intracellular | 3.1.13.1 | MetaCyc_GHI6_2638_MONOMER | -
MNXR37948_i | DNA <=> a nucleoside monophosphate | intracellular | 3.1.11.- | MetaCyc_GHI6_2620_MONOMER or MetaCyc_GHI6_2629_MONOMER | -
MNXR61655_i | H2O + a RNA-DNA hybrid <=> DNA + a nucleoside monophosphate | intracellular | 3.1.26.4 | MetaCyc_GHI6_378_MONOMER or MetaCyc_GHI6_458_MONOMER | -
MNXR61637_i | H2O + single-stranded DNA <=> a single-stranded oligodeoxyribonucleotide + a nucleoside monophosphate | intracellular | 3.1.11.6 | MetaCyc_GHI6_2493_MONOMER or MetaCyc_GHI6_416_MONOMER | -
MNXR36914_i | DNA + 2,6-diamino-5-formamido-4-hydroxypyrimidine <=> a DNA containing ring-opened 7-methylguanine + H2O | intracellular | 3.2.2.23 | MetaCyc_GHI6_2054_MONOMER | -
MNXR59141_i: Deoxynucleoside triphosphate:DNA deoxynucleotidyltransferase | 2'-deoxyribonucleoside triphosphate + DNA <=> diphosphate(3-) + DNA | intracellular | 2.7.7.31, 2.7.7.49, 2.7.7.7 | MetaCyc_GHI6_2629_MONOMER or MetaCyc_GHI6_2941_MONOMER or MetaCyc_GHI6_2_MONOMER or MetaCyc_GHI6_31_MONOMER or MetaCyc_GHI6_114_MONOMER or MetaCyc_GHI6_656_MONOMER or MetaCyc_GHI6_780_MONOMER or MetaCyc_GHI6_933_MONOMER or MetaCyc_GHI6_1935_MONOMER or MetaCyc_GHI6_1949_MONOMER | -
MNXR63860_i | H(+) + MoO2-molybdopterin cofactor + GTP <=> diphosphate(3-) + Mo(VI)-molybdopterin guanine dinucleotide | intracellular | 2.7.7.77 | MetaCyc_GHI6_901_MONOMER | -
MNXR62670_i | 2 H(+) + 3-oxocholest-4-en-26-oate + CoA + ATP <=> diphosphate(3-) + AMP + 3-oxocholest-4-en-26-oyl-CoA | intracellular | 6.2.1.3 | MetaCyc_GHI6_285_MONOMER | -
MNXR22341_i | diphosphate(3-) + AMP + 3-[(3aS,4S,7aS)-7a-methyl-1,5-dioxo-octahydro-1H-inden-4-yl]propanoyl-CoA <=> CoA + ATP + 9,17-dioxo-1,2,3,4,10,19-hexanorandrostan-5-oate | intracellular | 6.2.1.3 | MetaCyc_GHI6_285_MONOMER | -
RXN66-484 | pristanate + CoA + ATP <=> pristanoyl-CoA + diphosphate(3-) + AMP | intracellular | - | MetaCyc_GHI6_285_MONOMER | -
RXN66-480 | phytenate: C20H37O2 + ATP + CoA <=> phytenoyl-CoA: C41H68N7O17P3S + AMP + diphosphate(3-) | intracellular | - | MetaCyc_GHI6_285_MONOMER | -